Tetrahydrobiopterin metabolism in Salmonella enterica subsp enterica serovar Newport str CVM N18486
Subsystem of AGORA2 Salmonella enterica subsp enterica serovar Newport str CVM N18486, a genome-scale metabolic model of Salmonella enterica subsp enterica serovar Newport str CVM N18486, version 2.01. It holds 3 reactions and 2 genes.

reaction | equation | compartment | EC | gene rule | PMID
6, 7-Dihydropteridine Reductase | 6,7-dihydrobiopterin + H+ + NADH -> NAD+ + 5,6,7,8-tetrahydrobiopterin | cytosol | 1.5.1.34 | SEEN486_RS12320 | -
GTP Cyclohydrolase I | GTP + H2O -> 7,8-dihydroneopterin 3-triphosphate(4-) + Formate + H+ | cytosol | 3.5.4.16 | 858306.3.967_1.peg | -
NADPH:6, 7-Dihydropteridine Oxidoreductase Ec:1.5.1.34 | 6,7-dihydrobiopterin + H+ + NADPH -> NADP+ + 5,6,7,8-tetrahydrobiopterin | cytosol | - | SEEN486_RS12320 | -